Murein Recycling in an organism or community that the file does not name
Subsystem of E. coli iJR904 (bioasp/meneco-pp), a genome-scale metabolic model of an organism or community that the file does not name. It holds 25 reactions.
The model file names no subsystems; reactions are grouped by the subsystem or pathway that their identifiers have in BiGG, VMH, KEGG or MetaCyc, so a group may be only a fragment of its pathway.

1. N-Acetyl-D-glucosamine(anhydrous)N-Acetylmuramyl-tetrapeptide amidase (periplasm)
   N-Acetyl-D-glucosamine(anhydrous)N-Acetylmuramyl-tetrapeptide + H2O => L-alanine-D-glutamate-meso-2,6-diaminoheptanedioate-D-alanine + N-Acetyl-D-glucosamine(anhydrous)N-Acetylmuramic acid  (periplasm)

2. Tetrapeptide L,D-carboxypeptidase (periplasm)
   L-alanine-D-glutamate-meso-2,6-diaminoheptanedioate-D-alanine + H2O => L-alanine-D-glutamate-meso-2,6-diaminoheptanedioate + ala-D  (periplasm)

3. Tripeptide (LalaDgluMdap) transport via ABC system (periplasm)
   L-alanine-D-glutamate-meso-2,6-diaminoheptanedioate [periplasm] + ATP C10H12N5O13P3 [cytosol] + H2O [cytosol] => ADP C10H12N5O10P2 [cytosol] + H+ [cytosol] + L-alanine-D-glutamate-meso-2,6-diaminoheptanedioate [cytosol] + Phosphate [cytosol]

4. UDP-N-acetylmuramate:L-alanyl-gamma-D-glutamyl-meso-diaminopimelate ligase
   L-alanine-D-glutamate-meso-2,6-diaminoheptanedioate + ATP C10H12N5O13P3 + UDP-N-acetylmuramate => ADP C10H12N5O10P2 + H+ + UDP-N-acetylmuramoyl-L-alanyl-D-gamma-glutamyl-meso-2,6-diaminopimelate + Phosphate  (cytosol)

5. Tetrapeptide (LalaDgluMdapDala) transport via ABC system (periplasm)
   L-alanine-D-glutamate-meso-2,6-diaminoheptanedioate-D-alanine [periplasm] + ATP C10H12N5O13P3 [cytosol] + H2O [cytosol] => ADP C10H12N5O10P2 [cytosol] + L-alanine-D-glutamate-meso-2,6-diaminoheptanedioate-D-alanine [cytosol] + H+ [cytosol] + Phosphate [cytosol]

6. Tetrapeptide L,D-carboxypeptidase
   L-alanine-D-glutamate-meso-2,6-diaminoheptanedioate-D-alanine + H2O => L-alanine-D-glutamate-meso-2,6-diaminoheptanedioate + ala-D  (cytosol)

7. UDP-N-acetylmuramate:L-alanyl-gamma-D-glutamyl-meso-diaminopimelate-D-alanine ligase
   L-alanine-D-glutamate-meso-2,6-diaminoheptanedioate-D-alanine + ATP C10H12N5O13P3 + UDP-N-acetylmuramate => ADP C10H12N5O10P2 + H+ + Phosphate + UDP-N-acetylmuramoyl-L-alanyl-D-gamma-glutamyl-meso-2,6-diaminopimelate-D-alanine  (cytosol)

8. UDP-N-acetylmuramoyl-L-alanyl-D-gamma-glutamyl-meso-2,6-diaminopimelate-D-alanine L,D-carboxypeptidase
   H2O + UDP-N-acetylmuramoyl-L-alanyl-D-gamma-glutamyl-meso-2,6-diaminopimelate-D-alanine => UDP-N-acetylmuramoyl-L-alanyl-D-gamma-glutamyl-meso-2,6-diaminopimelate + ala-D  (cytosol)

9. GlcNAc-anhMurNAc transport in via proton symport (periplasm)
   N-Acetyl-D-glucosamine(anhydrous)N-Acetylmuramic acid [periplasm] + H+ [periplasm] => H+ [cytosol] + N-Acetyl-D-glucosamine(anhydrous)N-Acetylmuramic acid [cytosol]

10. N-Acetyl-D-glucosamine(anhydrous)N-Acetylmuramyl-tetrapeptide L,D-carboxypeptidase (periplasmic)
   N-Acetyl-D-glucosamine(anhydrous)N-Acetylmuramyl-tetrapeptide + H2O => N-Acetyl-D-glucosamine(anhydrous)N-Acetylmuramyl-tripeptide + ala-D  (periplasm)

11. N-Acetyl-D-glucosamine(anhydrous)N-Acetylmuramyl-tripeptide amidase (periplasm)
   N-Acetyl-D-glucosamine(anhydrous)N-Acetylmuramyl-tripeptide + H2O => L-alanine-D-glutamate-meso-2,6-diaminoheptanedioate + N-Acetyl-D-glucosamine(anhydrous)N-Acetylmuramic acid  (periplasm)

12. GlcNAc-anhMurNAc tripeptide transport in via proton symport (periplasm)
   N-Acetyl-D-glucosamine(anhydrous)N-Acetylmuramyl-tripeptide [periplasm] + H+ [periplasm] => N-Acetyl-D-glucosamine(anhydrous)N-Acetylmuramyl-tripeptide [cytosol] + H+ [cytosol]

13. N-Acetyl-D-glucosamine(anhydrous)N-Acetylmuramyl-tripeptide beta -1,4-N-acetylglucosaminidase
   N-Acetyl-D-glucosamine(anhydrous)N-Acetylmuramyl-tripeptide + H2O => 1,6-anhydrous-N-Acetylmuramyl-tripeptide + N-Acetyl-D-glucosamine  (cytosol)

14. Anhydrous-N-Acetylmuramyl-tripeptide amidase
   1,6-anhydrous-N-Acetylmuramyl-tripeptide + H2O => L-alanine-D-glutamate-meso-2,6-diaminoheptanedioate + 1,6-anhydrous-N-Acetylmuramate  (cytosol)

15. GlcNAc-anhMurNAc tetrapeptide transport in via proton symport (periplasm)
   N-Acetyl-D-glucosamine(anhydrous)N-Acetylmuramyl-tetrapeptide [periplasm] + H+ [periplasm] => H+ [cytosol] + N-Acetyl-D-glucosamine(anhydrous)N-Acetylmuramyl-tetrapeptide [cytosol]

16. N-Acetyl-D-glucosamine(anhydrous)N-Acetylmuramyl-tetrapeptide amidase
   N-Acetyl-D-glucosamine(anhydrous)N-Acetylmuramyl-tetrapeptide + H2O => L-alanine-D-glutamate-meso-2,6-diaminoheptanedioate-D-alanine + N-Acetyl-D-glucosamine(anhydrous)N-Acetylmuramic acid  (cytosol)

17. L-alanyl-gamma-glutamate epimerase, EC 5.1.1.20
   L-alanine-D-glutamate <=> L-alanine-L-glutamate  (cytosol)

18. L-alanyl-gamma-L-glutamate peptidase, EC 3.4.13.18
   L-alanine-L-glutamate + H2O => glu-L + ala-L  (cytosol)

19. Anhydrous-N-Acetylmuramyl-tetrapeptide amidase
   1,6-anhydrous-N-Acetylmuramyl-tetrapeptide + H2O => L-alanine-D-glutamate-meso-2,6-diaminoheptanedioate-D-alanine + 1,6-anhydrous-N-Acetylmuramate  (cytosol)

20. Anhydrous-N-Acetylmuramyl-tetrapeptide L,D-carboxypeptidase
   1,6-anhydrous-N-Acetylmuramyl-tetrapeptide + H2O => 1,6-anhydrous-N-Acetylmuramyl-tripeptide + ala-D  (cytosol)

21. Murein D,D-endopeptidase (murein4px4p) (periplasm)
   H2O + Two disacharide linked murein units, tetrapeptide corsslinked tetrapeptide (A2pm->D-ala) (middle of chain) => Two linked disacharide tetrapeptide murein units (uncrosslinked, middle of chain)  (periplasm)

22. Murein D,D-endopeptidase (murein3px4p) (periplasm)
   H2O + Two disacharide linked murein units, tripeptide crosslinked tetrapeptide (A2pm->D-ala) (middle of chain) => Two linked disacharide tetrapeptide and tripeptide murein units (uncrosslinked, middle of chain)  (periplasm)

23. Murein L,D-endopeptidase (murein3px3p) (periplasm)
   H2O + Two disacharide linked murein units, tripeptide crosslinked tripeptide (A2pm->A2pm) (middle of chain) => Two linked disacharide tripeptide murein units (uncrosslinked, middle of chain)  (periplasm)

24. Murein lytic transglycosylase (murein3p3p) (periplasm)
   Two linked disacharide tripeptide murein units (uncrosslinked, middle of chain) => 2 N-Acetyl-D-glucosamine(anhydrous)N-Acetylmuramyl-tripeptide  (periplasm)

25. Murein L,D-endopeptidase (murein5px3p) (periplasm)
   H2O + Two disacharide linked murein units, pentapeptide corsslinked tripeptide (A2pm->A2pm) (middle of chain) => Two linked disacharide pentapeptide and tripeptide murein units (uncrosslinked, middle of chain)  (periplasm)